One subsystem of Lactobacillus rossiae DSM 15814 (Tjmoutinho/Lactobacillus), a genome-scale metabolic model of Furfurilactobacillus rossiae DSM 15814: 3 reactions and 3 genes.
The model file names no subsystems; reactions are grouped by the subsystem or pathway that their identifiers have in BiGG, VMH, KEGG or MetaCyc, so a group may be only a fragment of its pathway.

1. glutamate racemase, EC 5.1.1.3
   L-Glutamate <=> D-Glutamate  (cytosol)
   Genes: 1114972_._3_._peg_._2357 or 1114972_._3_._peg_._1958

2. UDP-N-acetylmuramoyl-L-alanine:D-glutamate ligase(ADP-forming), EC 6.3.2.9
   ATP + D-Glutamate + UDP-N-acetylmuramoyl-L-alanine => ADP + Phosphate + H+ + UDP-N-acetylmuramoyl-L-alanyl-D-glutamate  (cytosol)
   Genes: 1114972_._3_._peg_._1747

3. UDP-N-acetylmuramate:L-alanine ligase (ADP-forming), EC 6.3.2.8
   ATP + L-Alanine + UDP-MurNAc => ADP + Phosphate + H+ + UDP-N-acetylmuramoyl-L-alanine  (cytosol)

Subsystem: D-Glutamine and D-glutamate metabolism